Organism: Homo sapiens
Category: Metabolic

Reactions and transport
1. NADH + Dihydroxyacetone phosphate + Hydrogen Ion => NAD + Glycerol 3-phosphate; catalysed by Glycerol-3-phosphate dehydrogenase [NAD(+)], cytoplasmic (GPD1)
2. Palmityl-CoA + Glycerol 3-phosphate => Coenzyme A + LPA(16:0/0:0); catalysed by Glycerol-3-phosphate acyltransferase 1, mitochondrial (GPAM)
3. LPA(16:0/0:0) + Docosadienoyl-CoA => Coenzyme A + PA(16:0/22:2(13Z,16Z)); catalysed by 1-acyl-sn-glycerol-3-phosphate acyltransferase alpha (AGPAT1)
4. PA(16:0/22:2(13Z,16Z)) + Water => DG(16:0/22:2(13Z,16Z)/0:0) + Phosphate; catalysed by Phosphatidate phosphatase LPIN1 (LPIN1)
5. DG(16:0/22:2(13Z,16Z)/0:0) + Docosanoyl-CoA => Coenzyme A + TG(16:0/22:2(13Z,16Z)/22:0); catalysed by Diacylglycerol O-acyltransferase 1 (DGAT1)

Linked pathways
Glycolysis via Dihydroxyacetone phosphate

Proteins
Glycerol-3-phosphate acyltransferase 1, mitochondrial (GPAM, Q9HCL2); Glycerol-3-phosphate dehydrogenase [NAD(+)], cytoplasmic (GPD1, P21695); 1-acyl-sn-glycerol-3-phosphate acyltransferase alpha (AGPAT1, Q99943); Diacylglycerol O-acyltransferase 1 (DGAT1, O75907); Phosphatidate phosphatase LPIN1 (LPIN1, Q14693)

Metabolites
Coenzyme A; DG(16:0/22:2(13Z,16Z)/0:0); Dihydroxyacetone phosphate; Docosadienoyl-CoA; Docosanoyl-CoA; Glycerol 3-phosphate; Hydrogen Ion; LPA(16:0/0:0); NAD; NADH; PA(16:0/22:2(13Z,16Z)); Palmityl-CoA; Phosphate; TG(16:0/22:2(13Z,16Z)/22:0); Water

Summary
A triglyceride (TG, triacylglycerol, TAG, or triacylglyceride) is an ester derived from glycerol and three fatty acids. Triglycerides are the main constituents of body fat in humans and other animals, as well as vegetable fat. They are also present in the blood to enable the bidirectional transference of adipose fat and blood glucose from the liver, and are a major component of human skin oils. (Wikipedia) De novo biosynthesis of triglycerides is also known as the phosphatidic acid pathway, and it is mainly associated with the liver and adipose tissue. All membrane-localized enzymes are coloured dark green in the image. First, dihydroxyacetone phosphate (or glycerone phosphate) from glycolysis is used by the cytosolic enzyme glycerol-3-phosphate dehydrogenase [NAD(+)] to synthesize sn-glycerol 3-phosphate. Second, the mitochondrial outer membrane enzyme glycerol-3-phosphate acyltransferase esterifies an acyl-group to the sn-1 position of sn-glycerol 3-phosphate to form 1-acyl-sn-glycerol 3-phosphate (lysophosphatidic acid or LPA). The next three steps are localized to the endoplasmic reticulum membrane. The enzyme 1-acyl-sn-glycerol-3-phosphate acyltransferase converts LPA into phosphatidic acid (1,2-diacyl-sn-glycerol 3-phosphate) by esterifying an acyl-group to the sn-2 position of the glycerol backbone. Next, magnesium-dependent phosphatidate phosphatase catalyzes the conversion of phosphatidic acid into diacylglycerol. Last, the enzyme diacylglycerol O-acyltransferase synthesizes triacylglycerol from diacylglycerol and a fatty acyl-CoA.

References
PMID 18238778, PMID 21873652, PMID 16214399, PMID 8944226, PMID 24549054, PMID 7772607, PMID 14702039, PMID 17974005

Pathway: De Novo Triacylglycerol Biosynthesis TG(16:0/22:2(13Z,16Z)/22:0) (SMP0018023, PW018898)